Murein Biosynthesis in Libanicoccus massiliensis Marseille P3237
Subsystem of EMBL GEMs Libanicoccus massiliensis Marseille P3237, a genome-scale metabolic model of Libanicoccus massiliensis Marseille P3237. It holds 5 reactions and 4 genes.
The model file names no subsystems; reactions are grouped by the subsystem or pathway that their identifiers have in BiGG, VMH, KEGG or MetaCyc, so a group may be only a fragment of its pathway.

1. N-Acetylneuraminate pyruvate-lyase (ACNPLYS), EC 2.5.1.56
   N-Acetyl-D-mannosamine + H2O + Phosphoenolpyruvate → N-Acetylneuraminate + Phosphate  (cytosol)

2. Murein L,D-carboxypeptidase (murein4p4p) (periplasm) (MLDCP1Bpp), EC 3.4.17.13
   H2O + Two linked disacharide tetrapeptide murein units (uncrosslinked, middle of chain) → D-Alanine + Two linked disacharide tetrapeptide and tripeptide murein units (uncrosslinked, middle of chain)  (periplasm)

3. Murein polymerizing transglycosylase (MPTG)
   2 Undecaprenyl-diphospho-N-acetylmuramoyl-(N-acetylglucosamine)-L-ala-D-glu-meso-2,6-diaminopimeloyl-D-ala-D-ala [cytosol] → 2 H+ [cytosol] + 2 Undecaprenyl diphosphate [cytosol] + Two linked disacharide pentapeptide murein units (uncrosslinked, middle of chain) [periplasm]
   Genes: WP_073295205.1 or WP_073295947.1

4. Murein crosslinking transpeptidase 1A:(A2pm->D-ala) (periplasm) (MCTP1App)
   Two linked disacharide pentapeptide murein units (uncrosslinked, middle of chain) → D-Alanine + Two disacharide linked murein units, pentapeptide crosslinked tetrapeptide (A2pm->D-ala) (middle of chain)  (periplasm)
   Genes: WP_073294636.1

5. Murein D,D-carboxypeptidase (murein5px4p) (periplasm) (MDDCP1pp), EC 3.4.16.4
   H2O + Two disacharide linked murein units, pentapeptide crosslinked tetrapeptide (A2pm->D-ala) (middle of chain) → D-Alanine + Two disacharide linked murein units, tetrapeptide corsslinked tetrapeptide (A2pm->D-ala) (middle of chain)  (periplasm)
   Genes: WP_073294806.1

Genes: WP_073294636.1, WP_073294806.1, WP_073295205.1, WP_073295947.1